myo-inositol biosynthesis in Lactiplantibacillus plantarum WCFS1
Subsystem of Generated from BioCyc Pathway/Genome Database (SystemsBioinformatics/pub-data), a genome-scale metabolic model of Lactiplantibacillus plantarum WCFS1. It holds 4 reactions and 1 gene.
The model file names no subsystems; reactions are grouped by the subsystem or pathway that their identifiers have in BiGG, VMH, KEGG or MetaCyc, so a group may be only a fragment of its pathway.

reaction | equation | compartment | EC | gene rule | PMID
MYO-INOSITOL-1-PHOSPHATE-SYNTHASE-RXN-GLC-6-P//1-L-MYO-INOSITOL-1-P.30. | beta-D-glucose 6-phosphate → 1D-myo-inositol 3-monophosphate | CCO-CYTOSOL | 5.5.1.4 | - | -
MYO-INOSITOL-1OR-4-MONOPHOSPHATASE-RXN: 1D-myo-Inositol 3-phosphate phosphahydrolase | 1D-myo-inositol 3-monophosphate + H2O → myo-inositol + phosphate | CCO-CYTOSOL | 3.1.3.25 | lp_2147 | -
MYO-INOSITOL-1-PHOSPHATE-SYNTHASE-RXN-ALPHA-GLC-6-P//1-L-MYO-INOSITOL-1-P.36. | alpha-D-glucose 6-phosphate → 1D-myo-inositol 3-monophosphate | CCO-CYTOSOL | 5.5.1.4 | - | -
MYO-INOSITOL-1-PHOSPHATE-SYNTHASE-RXN: 1D-myo-inositol-3-phosphate lyase (isomerizing) | D-glucopyranose 6-phosphate → 1D-myo-inositol 3-monophosphate | CCO-CYTOSOL | 5.5.1.4 | - | -